One subsystem of Model Exported from COBRA Toolbox (emilpaulitz/PCM), a genome-scale metabolic model of Arabidopsis thaliana: 3 reactions and 3 genes.

reaction | equation | compartment | EC | gene rule | PMID
phytyl-diphosphate:2-carboxy-1,4-naphthoquinone phytyltransferase | [PR010401] Phytyl_diphosphate + 2-Carboxy-1,4-naphthoquinone => CO2, carbon dioxide + Diphosphate, Pyrophosphate + 2-Phytyl-1,4-naphthoquinone | chloroplast | 2.5.1.130 | ABC4 [At1g60600] | -
NADPH:demethylphylloquinone oxidoreductase | Nicotinamide adenine dinucleotide phosphate - reduced + H+, proton + 2-Phytyl-1,4-naphthoquinone <=> Nicotinamide adenine dinucleotide phosphate + Demethylphylloquinol | chloroplast | 1.6.5.12 | NDC1 [At5g08740] | -
S-adenosyl-L-methionine:2-phytyl-1,4-naphthoquinol C-methyltransferase | S-Adenosylmethionine + Demethylphylloquinol <=> Adenosylhomocysteine + H+, proton + Phylloquinol | chloroplast | 2.1.1.329 | MENG [At1g23360] | -

Subsystem: MetaCyc:phylloquinol biosynthesis